# Cardiolipin Biosynthesis CL(10:0/12:0/16:0/i-16:0) (SMP0176559, PW178251)

Organism: Homo sapiens
Category: Metabolite Pathway / Metabolic

## Summary
Cardiolipin (CL) is an important component of the inner mitochondrial membrane where it constitutes about 20% of the total lipid composition. It is essential for the optimal function of numerous enzymes that are involved in mitochondrial energy metabolism (Wikipedia). Cardiolipin biosynthesis occurs mainly in the mitochondria, but there also exists an alternative synthesis route for CDP-diacylglycerol that takes place in the endoplasmic reticulum. This second route may supplement this pathway. All membrane-localized enzymes are coloured dark green in the image. First, dihydroxyacetone phosphate (or glycerone phosphate) from glycolysis is used by the cytosolic enzyme glycerol-3-phosphate dehydrogenase [NAD(+)] to synthesize sn-glycerol 3-phosphate. Second, the mitochondrial outer membrane enzyme glycerol-3-phosphate acyltransferase esterifies an acyl-group to the sn-1 position of sn-glycerol 3-phosphate to form 1-acyl-sn-glycerol 3-phosphate (lysophosphatidic acid or LPA). Third, the enzyme 1-acyl-sn-glycerol-3-phosphate acyltransferase converts LPA into phosphatidic acid (PA or 1,2-diacyl-sn-glycerol 3-phosphate) by esterifying an acyl-group to the sn-2 position of the glycerol backbone. PA is then transferred to the inner mitochondrial membrane to continue cardiolipin synthesis. Fourth, magnesium-dependent phosphatidate cytidylyltransferase catalyzes the conversion of PA into CDP-diacylglycerol. Fifth, CDP-diacylglycerol--glycerol-3-phosphate 3-phosphatidyltransferase synthesizes phosphatidylglycerophosphate (PGP). Sixth, phosphatidylglycerophosphatase and protein-tyrosine phosphatase dephosphorylates PGP to form phosphatidylglycerol (PG). Last, cardiolipin synthase catalyzes the synthesis of cardiolipin by transferring a phosphatidyl group from a second CDP-diacylglycerol to PG. It requires a divalent metal cation cofactor.

## Reactions among these elements
1. Dihydroxyacetone phosphate + NADH => Glycerol 3-phosphate + NAD; catalysed by Glycerol-3-phosphate dehydrogenase [NAD(+)], cytoplasmic (GPD1)
2. Decanoyl-CoA + Glycerol 3-phosphate => Coenzyme A + LysoPA(10:0/0:0); catalysed by Glycerol-3-phosphate acyltransferase (GPAM), glycerol-3-phosphate acyltransferase
3. LysoPA(10:0/0:0) + Lauroyl-CoA => Coenzyme A + PA(10:0/12:0); catalysed by 1-Acyl-sn-glycerol-3-phosphate acyltransferase epsilon

## Proteins
Glycerol-3-phosphate dehydrogenase [NAD(+)], cytoplasmic (GPD1, P21695); 1-Acyl-sn-glycerol-3-phosphate acyltransferase epsilon (AGPAT5, Q9NUQ2); Phosphatidate cytidylyltransferase 2 (CDS2, O95674); CDP-diacylglycerol--glycerol-3-phosphate 3-phosphatidyltransferase, mitochondrial (PGS1, Q32NB8); Phosphatidylglycerophosphatase and protein-tyrosine phosphatase 1 (PTPMT1, Q8WUK0); Cardiolipin synthase (CRLS1, Q9UJA2); Glycerol-3-phosphate acyltransferase

## Genes in the diagram
GPAM

## Metabolites
CDP-DG(10:0/12:0); Coenzyme A; Cytidine monophosphate; Cytidine triphosphate; Decanoyl-CoA; Dihydroxyacetone phosphate; Glycerol 3-phosphate; Hydrogen Ion; Lauroyl-CoA; LysoPA(10:0/0:0); NAD; NADH; PA(10:0/12:0); PG(16:0/16:0); PGP(10:0/12:0); Phosphate; Pyrophosphate; Water

## References
PMID 16678169, PMID 21173190, PMID 22409430, PMID 18238778, PMID 16460752, PMID 24549054, PMID 7772607, PMID 14702039, PMID 17974005